One subsystem of Gut microbiome atlas model msp_0262, a genome-scale metabolic model of Ruminococcus callidus (metagenomic species pangenome msp_0262): 3 reactions.
The model file names no subsystems; reactions are grouped by the subsystem or pathway that their identifiers have in BiGG, VMH, KEGG or MetaCyc, so a group may be only a fragment of its pathway.

1. myo-Inositol 1-phosphate phosphahydrolase, EC 3.1.3.25
   H2O + Inositol 1-phosphate → Phosphate + H+ + L-Inositol  (cytosol)

2. myo-Inositol 4-phosphate phosphahydrolase, EC 3.1.3.25
   H2O + Inositol 4-phosphate → Phosphate + H+ + L-Inositol  (cytosol)

3. ATP:1-Phosphatidyl-1D-myo-inositol 4-phosphotransferase, EC 2.7.1.67
   ATP + 1-Phosphatidyl-myo-inositol → ADP + Phosphatidylinositol 4-phosphate  (cytosol)

Subsystem: Inositol phosphate metabolism